PHAs Metabolism in an organism or community that the file does not name
Subsystem of JX_bin_13_pep (JianfengLiu1/Biohydrogen_GEMs_iMeta), a genome-scale metabolic model of an organism or community that the file does not name. It holds 5 reactions.
The model file names no subsystems; reactions are grouped by the subsystem or pathway that their identifiers have in BiGG, VMH, KEGG or MetaCyc, so a group may be only a fragment of its pathway.

reaction | equation | compartment | EC | gene rule | PMID
3R  3 Hydroxyacyl CoANADP oxidoreductase | 3-Oxotetradecanoyl-CoA + H+ + NADPH <=> (R)-3-hydroxytetradecanoyl-coa + NADP+ | cytosol | 1.1.1.36 | - | -
3 hydroxyacyl Coa dehydratase   3R  3 hydroxytetradecanoyl CoA | (R)-3-hydroxytetradecanoyl-coa <=> H2O + Trans-Tetradec-2-enoyl-CoA | cytosol | - | - | -
R hydroxy acyl CoA thioesterase  C140 | (R)-3-hydroxytetradecanoyl-coa + H2O => 3 Hydroxytetradecanoic acid + CoA + H+ | cytosol | - | - | -
3R  3 Hydroxyacyl CoANADP oxidoreductase | 3-Oxooctanoyl-CoA + H+ + NADPH <=> (R)-Hydroxyoctanoyl-CoA + NADP+ | cytosol | 1.1.1.36 | - | -
R hydroxy acyl CoA thioesterase  C80 | (R)-Hydroxyoctanoyl-CoA + H2O => 3 hydroxyoctanoic acid + CoA + H+ | cytosol | - | - | -